# Protein export - Staphylococcus aureus subsp. aureus ST228/16035 (MRSA)
KEGG pathway sauq03060
Organism: Staphylococcus aureus subsp. aureus ST228/16035 (MRSA) (Prokaryotes > Bacteria > Bacilli > Staphylococcus)
The steps and any description are KEGG's general ones. This genome's genes are matched to them by orthology.
Only part of this genome's gene assignments is listed here.
Class: Genetic Information Processing > Folding, sorting and degradation

The protein export is the active transport of proteins from the cytoplasm to the exterior of the cell, or to the periplasmic compartment in Gram-negative bacteria. The sec dependent pathway is the general protein export system that transports newly synthesized proteins into or across the cell membrane. The translocation channel is formed from a conserved trimeric membrane protein complex, called the Sec61/SecY complex. The twin-arginine translocation (Tat) pathway is another protein transport system that transports folded proteins in bacteria, archaea, and chloroplasts. Many Tat systems comprise three functionally different membrane proteins, TatA, TatB, and TatC, but TatA and TatE seem to have overlapping functions, with TatA having by far the more important role.

## Genes
  secA (SAI4T8_1005870): Protein translocase subunit SecA 1 [K03070; EC 7.4.2.8]
  secA2 (SAI4T8_1019870): Protein translocase subunit SecA 2 [K03070; EC 7.4.2.8]
  spsA (SAI4T8_1006750): Inactive signal peptidase IA [K03100; EC 3.4.21.89]
  spsB (SAI4T8_1006760): Sec family Type I general secretory pathway S26 family signal peptidase I [K03100; EC 3.4.21.89]
  lspA (SAI4T8_1008490): Lipoprotein signal peptidase [K03101; EC 3.4.23.36]
  ffh (SAI4T8_1008820): Signal recognition particle homolog [K03106; EC 3.6.5.4]
  tatC (SAI4T8_1002670): sec-independent protein translocase protein TatC [K03118]
  yidC (SAI4T8_1015410): YidC/Oxa1 family membrane protein insertase [K03217]
  secF (SAI4T8_1011900): SecD/SecF fusion protein [K12257]
